One subsystem of Lactobacillus delbrueckii subsp. indicus strain JCM 15610 (Tjmoutinho/Lactobacillus), a genome-scale metabolic model of Lactobacillus delbrueckii subsp. indicus: 12 reactions and 16 genes.
The model file names no subsystems; reactions are grouped by the subsystem or pathway that their identifiers have in BiGG, VMH, KEGG or MetaCyc, so a group may be only a fragment of its pathway.

reaction | equation | compartment | EC | gene rule | PMID
UDPglucose 4-epimerase | UDP-glucose <=> UDP-galactose | cytosol | 5.1.3.2 | 249265_._4_._peg_._1662 or 249265_._4_._peg_._1823 | -
UDP-D-galactopyranose furanomutase | UDP-galactose <=> UDP-D-galacto-1,4-furanose | cytosol | 5.4.99.9 | 249265_._4_._peg_._1771 | -
UTP:alpha-D-galactose-1-phosphate uridylyltransferase | UTP + D-Galactose 1-phosphate <=> PPi + UDP-galactose | cytosol | 2.7.7.10 | 249265_._4_._peg_._1635 | -
Lactose 6-phosphate 6-phosphogalactohydrolase | H2O + Lactose-6-phosphate => beta-D-Glucose + 6-Phospho-D-galactose | cytosol | 3.2.1.85 | 249265_._4_._peg_._1629 | -
D-Galactose 6-phosphate ketol-isomerase | 6-Phospho-D-galactose <=> D-Tagatose 6-phosphate | cytosol | 5.3.1.26 | 249265_._4_._peg_._1619 or 249265_._4_._peg_._1618 | -
UTP:D-Tagatose 6-phosphate 1-phosphotransferase | UTP + D-Tagatose 6-phosphate <=> UDP + H+ + D-Tagatose 1,6-biphosphate | cytosol | 2.7.1.11 | 249265_._4_._peg_._2003 or 249265_._4_._peg_._2004 | -
CTP:D-Tagatose 6-phosphate 1-phosphotransferase | CTP + D-Tagatose 6-phosphate <=> H+ + CDP + D-Tagatose 1,6-biphosphate | cytosol | 2.7.1.11 | 249265_._4_._peg_._2003 or 249265_._4_._peg_._2004 | -
ATP:D-tagatose-6-phosphate 1-phosphotransferase | ATP + D-Tagatose 6-phosphate <=> ADP + H+ + D-Tagatose 1,6-biphosphate | cytosol | 2.7.1.11, 2.7.1.144, 2.7.1.56 | (249265_._4_._peg_._1622 and 249265_._4_._peg_._1865) or (249265_._4_._peg_._1446 or 249265_._4_._peg_._1646) or (249265_._4_._peg_._2003 or 249265_._4_._peg_._2004) or 249265_._4_._peg_._1634 | -
ITP:D-Tagatose 6-phosphate 1-phosphotransferase | ITP + D-Tagatose 6-phosphate <=> H+ + IDP + D-Tagatose 1,6-biphosphate | cytosol | 2.7.1.11 | 249265_._4_._peg_._2003 or 249265_._4_._peg_._2004 | -
D-tagatose 1,6-bisphosphate D-glyceraldehyde-3-phosphate-lyase (glycerone-phosphate-forming) | D-Tagatose 1,6-biphosphate <=> Glycerone-phosphate + Glyceraldehyde3-phosphate | cytosol | 4.1.2.40 | 249265_._4_._peg_._1623 | -
2-dehydro-3-deoxy-D-galactonate-6-phosphate D-glyceraldehyde-3-phosphate-lyase (pyruvate-forming) | 2-Dehydro-3-deoxy-D-galactonate 6-phosphate <=> Pyruvate + Glyceraldehyde3-phosphate | cytosol | 4.1.2.21, 4.1.2.55 | 249265_._4_._peg_._1053 | -
ATP:D-galactose 1-phosphotransferase | ATP + Galactose <=> ADP + H+ + D-Galactose 1-phosphate | cytosol | 2.7.1.6 | 249265_._4_._peg_._1634 | -

Subsystem: Galactose metabolism